Gut microbiome atlas model msp_0540: Folate biosynthesis
Organism: [Clostridium] sp. CAG:448 (metagenomic species pangenome msp_0540)
10 reactions.
The model file names no subsystems; reactions are grouped by the subsystem or pathway that their identifiers have in BiGG, VMH, KEGG or MetaCyc, so a group may be only a fragment of its pathway.

reaction | equation | compartment | EC | gene rule | PMID
GTP 7,8-8,9-dihydrolase | H2O + GTP → Formamidopyrimidine nucleoside triphosphate | cytosol | 3.5.4.16 | - | -
Formamidopyrimidine nucleoside triphosphate 7,8-8,9-dihydrolase | H2O + Formamidopyrimidine nucleoside triphosphate ⇌ Formate + H+ + 2,5-Diaminopyrimidine nucleoside triphosphate | cytosol | 3.5.4.16 | - | -
GTP 7,8-8,9-dihydrolase | 2,5-Diaminopyrimidine nucleoside triphosphate ⇌ 2,5-Diamino-6-(5'-triphosphoryl-3',4'-trihydroxy-2'-oxopentyl)- amino-4-oxopyrimidine | cytosol | 3.5.4.16, 6.-.-.- | - | -
2-Amino-4-hydroxy-6-(erythro-1,2,3-trihydroxypropyl) | 2,5-Diamino-6-(5'-triphosphoryl-3',4'-trihydroxy-2'-oxopentyl)- amino-4-oxopyrimidine → H2O + 7,8-Dihydroneopterin 3'-triphosphate | cytosol | 3.5.4.16 | - | -
2-Amino-4-hydroxy-6-(erythro-1,2,3-trihydroxypropyl) | 3 H2O + 7,8-Dihydroneopterin 3'-triphosphate → 3 Phosphate + 3 H+ + Dihydroneopterin | cytosol | 3.1.3.1 | - | -
Tetrahydrofolate:L-glutamate gamma-ligase (ADP-forming) | ATP + L-Glutamate + Tetrahydrofolate → ADP + Phosphate + H+ + THF-L-glutamate | cytosol | 6.3.2.17 | - | -
2-Amino-4-hydroxy-6-hydroxymethyl-7,8-dihydropteridine:4- | ABEE + 6-hydroxymethyl dihydropterin → H2O + Dihydropteroate | cytosol | 2.5.1.15 | - | -
7,8-dihydropteroate:L-glutamate ligase (ADP-forming) | ATP + L-Glutamate + Dihydropteroate → ADP + Phosphate + H+ + Dihydrofolate | cytosol | 6.3.2.12, 6.3.2.17 | - | -
ATP:2-amino-4-hydroxy-6-hydroxymethyl-7,8-dihydropteridine | ATP + 6-hydroxymethyl dihydropterin → AMP + 2-Amino-4-hydroxy-6-hydroxymethyl-7-8-dihydropteridinediphosphate | cytosol | 2.7.6.3 | - | -
2-Amino-4-hydroxy-6-hydroxymethyl-7,8-dihydropteridine- | ABEE + 2-Amino-4-hydroxy-6-hydroxymethyl-7-8-dihydropteridinediphosphate → PPi + Dihydropteroate | cytosol | 2.5.1.15 | - | -